One carbon pool by folate in Enterococcus faecalis V583
Subsystem of 226185.9 (emmamglass/PATHGENN), a genome-scale metabolic model of Enterococcus faecalis V583. It holds 12 reactions and 14 genes.
The model file names no subsystems; reactions are grouped by the subsystem or pathway that their identifiers have in BiGG, VMH, KEGG or MetaCyc, so a group may be only a fragment of its pathway.
The model names genes by KEGG entries, such as lki:LKI_09915. These are probably homologs, not this organism's own genes.

reaction | equation | compartment | EC | gene rule | PMID
5-Formyltetrahydrofolate Cyclo-Ligase | 5-Formyltetrahydrofolate + ATP -> ADP + Phosphate + 5-10-Methenyltetrahydrofolate | cytosol | 6.3.3.2 | lki:LKI_09915 or rum:CK1_06990 or lpil:LIP_0154 or efa:EF2791 | -
N2-Formyl-N1-(5-phospho-D-ribosyl)glycinamide formyltransferase | Tetrahydrofolate + N-Formyl-GAR + 2 H+ <-> 5-10-Methenyltetrahydrofolate + GAR + H2O | cytosol | 2.1.2.2 | efa:EF1779 | -
Methenyltetrahydrofolate Cyclohydrolase | H+ + 10-Formyltetrahydrofolate <-> H2O + 5-10-Methenyltetrahydrofolate | cytosol | 3.5.4.9 | efa:EF0978 | -
Methylenetetrahydrofolate Dehydrogenase (Nadp+) | NADPH + 5-10-Methenyltetrahydrofolate <-> NADP + 5-10-Methylenetetrahydrofolate | cytosol | 1.5.1.5 | efa:EF0978 | -
10-Formyltetrahydrofolate:L-methionyl-tRNA N-formyltransferase | L-Methionyl-tRNA + 10-Formyltetrahydrofolate <-> N-Formylmethionyl-tRNA + H+ + Tetrahydrofolate | cytosol | 2.1.2.9 | efa:EF3123 or exm:U719_10860 or eat:EAT1b_2867 | -
Formate--Tetrahydrofolate Ligase | Formate + ATP + Tetrahydrofolate <-> ADP + Phosphate + 10-Formyltetrahydrofolate | cytosol | 6.3.4.3 | efa:EF1725 or asac:ATHSA_0965 | -
5,6,7,8-Tetrahydrofolate:Nadp+ Oxidoreductase | Folate + 2 NADPH + 2 H+ <-> 2 NADP + Tetrahydrofolate | cytosol | 1.5.1.3 | magq:MGMAQ_1565 or efa:EF1577 or dat:HRM2_08780 | -
5,6,7,8-tetrahydrofolate:NADP+ oxidoreductase | NADP + Tetrahydrofolate <-> NADPH + H+ + Dihydrofolate | cytosol | 1.5.1.3 | magq:MGMAQ_1565 or efa:EF1577 or dat:HRM2_08780 | -
Dihydrofolate:NAD+ oxidoreductase | Dihydrofolate + NAD <-> NADH + H+ + Folate | cytosol | 1.5.1.3 | magq:MGMAQ_1565 or efa:EF1577 or dat:HRM2_08780 | -
5,6,7,8-Tetrahydrofolate:NAD+ oxidoreductase | 2 NAD + Tetrahydrofolate <-> 2 NADH + 2 H+ + Folate | cytosol | 1.5.1.3 | magq:MGMAQ_1565 or efa:EF1577 or dat:HRM2_08780 | -
Dihydrofolate:NADP+ oxidoreductase | NADP + Dihydrofolate <-> NADPH + H+ + Folate | cytosol | 1.5.1.3 | magq:MGMAQ_1565 or efa:EF1577 or dat:HRM2_08780 | -
5,6,7,8-Tetrahydrofolate:NAD+ oxidoreductase | NADH + H+ + Dihydrofolate <-> NAD + Tetrahydrofolate | cytosol | 1.5.1.3 | magq:MGMAQ_1565 or efa:EF1577 or dat:HRM2_08780 | -

Genes: efa:EF1779, efa:EF3123, exm:U719_10860, eat:EAT1b_2867, efa:EF1725, asac:ATHSA_0965, magq:MGMAQ_1565, efa:EF1577, dat:HRM2_08780, lki:LKI_09915, rum:CK1_06990, lpil:LIP_0154, efa:EF2791, efa:EF0978